One subsystem of output_orthofinder_from_IAI1 (PaulineGHG/aucomana), a genome-scale metabolic model of an organism or community that the file does not name: 3 reactions and 3 genes.

- L-aspartate + dioxygen -> H+ + 2-iminosuccinate + hydrogen peroxide in the cytosol. quinolinate synthase, L-aspartate oxidase (B protein) subunit, encoded by c3098.
- 2-iminosuccinate + glycerone phosphate -> quinolinate + 2 H2O + phosphate in the cytosol. quinolinate synthase, subunit A, encoded by c0825.
- 5-phospho-α-D-ribose 1-diphosphate + quinolinate + 2 H+ -> CO2 + β-nicotinate D-ribonucleotide + diphosphate in the cytosol. quinolinate phosphoribosyltransferase, encoded by c0128.

Genes: c3098, c0825, c0128

Subsystem: superpathway of nicotine biosynthesis